dTDP-4-O-demethyl-beta-L-noviose biosynthesis in Amedibacillus dolichus DSM 3991
Subsystem of Generated by homology with MetaCyc database (JunGeng/Microbiota-D3), a genome-scale metabolic model of Amedibacillus dolichus DSM 3991. It holds 3 reactions and 3 genes.

1. glucose-1-phosphate thymidylyltransferase;dTDP-glucose pyrophosphorylase (DTDPGLUCOSEPP-RXN), EC 2.7.7.24
   alpha-D-glucopyranose 1-phosphate + H+ + dTTP -> dTDP-alpha-D-glucose + diphosphate  (system)
   Genes: rfbA [WP_004798666.1]
   Rhea 15228; KEGG R02328

2. dTDP-glucose 4,6-dehydratase;dTDP-D-glucose 4,6-dehydratase;dTDP-glucose-4,6-dehydratase (DTDPGLUCDEHYDRAT-RXN), EC 4.2.1.46
   dTDP-alpha-D-glucose -> dTDP-4-dehydro-6-deoxy-alpha-D-glucopyranose + H2O  (system)
   Genes: rfbB [WP_004798662.1]
   Rhea 17221; KEGG R06513

3. dTDP-4-dehydro-6-deoxy-alpha-D-glucose 3,5-epimerase;dTDP-4-dehydrorhamnose 3,5-epimerase;dTDP-4-keto-6-deoxyglucose 3,5-epimerase;dTDP-4-dehydro-6-deoxy-glucose-3,5-epimerase;dTDP-alpha-L-rhamnose synthase (DTDPDEHYDRHAMEPIM-RXN), EC 5.1.3.13
   dTDP-4-dehydro-6-deoxy-alpha-D-glucopyranose -> dTDP-4-dehydro-beta-L-rhamnose  (system)
   Genes: rfbC [WP_004798664.1]
   Rhea 16969; KEGG R06514

Genes: rfbA, rfbB, rfbC